# Mismatch repair - Bartonella quintana Toulouse
KEGG pathway bqu03430
Organism: Bartonella quintana Toulouse (Prokaryotes > Bacteria > Alphaproteobacteria > Bartonella)
Projected from a reference pathway through KEGG orthologs, so not all of it need apply to this organism.
Class: Genetic Information Processing > Replication and repair

DNA mismatch repair (MMR) is a highly conserved biological pathway that plays a key role in maintaining genomic stability. MMR corrects DNA mismatches generated during DNA replication, thereby preventing mutations from becoming permanent in dividing cells. MMR also suppresses homologous recombination and was recently shown to play a role in DNA damage signaling. Defects in MMR are associated with genome-wide instability, predisposition to certain types of cancer including HNPCC, resistance to certain chemotherapeutic agents, and abnormalities in meiosis and sterility in mammalian systems. The Escherichia coli MMR pathway has been extensively studied and is well characterized. In E. coli, the mismatch-activated MutS-MutL-ATP complex licenses MutH to incise the nearest unmethylated GATC sequence. UvrD and an exonuclease generate a gap. This gap is filled by pol III and DNA ligase. The GATC sites are then methylated by Dam. Several human MMR proteins have been identified based on their homology to E. coli MMR proteins. These include human homologs of MutS and MutL. Although E. coli MutS and MutL proteins are homodimers, human MutS and MutL homologs are heterodimers. The role of hemimethylated dGATC sites as a signal for strand discrimination is not conserved from E. coli to human. Human MMR is presumed to be nick-directed in vivo, and is thought to discriminate daughter and template strands using a strand-specific nick.

## Genes
* mutS (BQ00930): DNA mismatch repair protein mutS [K03555]
* mutL (BQ02570): DNA mismatch repair protein mutL [K03572]
* uvrD (BQ08710): DNA helicase II [K03657; EC 5.6.2.4]
* xseA (BQ09610): Exodeoxyribonuclease large subunit [K03601; EC 3.1.11.6]
* xseB (BQ03530): Exodeoxyribonuclease small subunit [K03602; EC 3.1.11.6]
* recJ (BQ06620): Single-stranded-DNA-specific exonuclease [K07462; EC 3.1.-.-]
* ssb (BQ07860): Single-strand binding protein (ssb) [K03111]
* dnaE (BQ07620): DNA polymerase III alpha subunit [K02337; EC 2.7.7.7]
* dnaN (BQ01120): DNA polymerase III, beta chain [K02338; EC 2.7.7.7]
* dnaX (BQ02200): DNA polymerase III subunit tau [K02343; EC 2.7.7.7]
* BQ13150: hypothetical protein [K02340; EC 2.7.7.7]
* dnaC (BQ06100): DNA polymerase III, delta prime subunit [K02341; EC 2.7.7.7]
* dnaQ (BQ00050): DNA polymerase III epsilon chain [K02342; EC 2.7.7.7]
* BQ04640: hypothetical protein [K02339; EC 2.7.7.7]
* ligA (BQ08760): DNA ligase [K01972; EC 6.5.1.2]
